A KEGG organism pathway
Organism: Nitratidesulfovibrio vulgaris Hildenborough (Prokaryotes > Bacteria > Thermodesulfobacteriota > Nitratidesulfovibrio)
Genes are placed on KEGG's reference pathway by orthology. The organism may not use every step.

Genes:
  mutS (DVU_1649): DNA mismatch repair protein MutS [K03555]
  DVU_1790: MutS2 family protein [K07456]
  DVU_0483: DNA mismatch repair protein MutL, putative [K03572]
  DVU_0156: ATP-dependent DNA helicase, UvrD/REP family [K03657; EC 5.6.2.4]
  xseA (DVU_1346): exodeoxyribonuclease VII, large subunit [K03601; EC 3.1.11.6]
  xseB (DVU_1348): exodeoxyribonuclease VII, small subunit [K03602; EC 3.1.11.6]
  recJ (DVU_0904): single-stranded-DNA-specific exonuclease RecJ [K07462; EC 3.1.-.-]
  ssb (DVU_2222): single-strand binding protein [K03111]
  dnaE (DVU_1353): DNA polymerase III, alpha subunit [K02337; EC 2.7.7.7]
  dnaN (DVU_0002): DNA polymerase III, beta subunit [K02338; EC 2.7.7.7]
  DVU_3198: DNA polymerase III, gamma and tau subunits, putative [K02343; EC 2.7.7.7]
  DVU_1194: hypothetical protein [K02340; EC 2.7.7.7]
  DVU_3203: DNA polymerase III, delta prime subunit, putative [K02341; EC 2.7.7.7]
  DVU_0443: exonulcease, putative [K02342; EC 2.7.7.7]
  ligA (DVU_1608): DNA ligase, NAD-dependent [K01972; EC 6.5.1.2]

Name of this pathway: Mismatch repair - Nitratidesulfovibrio vulgaris Hildenborough
KEGG pathway dvu03430
Class: Genetic Information Processing > Replication and repair

DNA mismatch repair (MMR) is a highly conserved biological pathway that plays a key role in maintaining genomic stability. MMR corrects DNA mismatches generated during DNA replication, thereby preventing mutations from becoming permanent in dividing cells. MMR also suppresses homologous recombination and was recently shown to play a role in DNA damage signaling. Defects in MMR are associated with genome-wide instability, predisposition to certain types of cancer including HNPCC, resistance to certain chemotherapeutic agents, and abnormalities in meiosis and sterility in mammalian systems. The Escherichia coli MMR pathway has been extensively studied and is well characterized. In E. coli, the mismatch-activated MutS-MutL-ATP complex licenses MutH to incise the nearest unmethylated GATC sequence. UvrD and an exonuclease generate a gap. This gap is filled by pol III and DNA ligase. The GATC sites are then methylated by Dam. Several human MMR proteins have been identified based on their homology to E. coli MMR proteins. These include human homologs of MutS and MutL. Although E. coli MutS and MutL proteins are homodimers, human MutS and MutL homologs are heterodimers. The role of hemimethylated dGATC sites as a signal for strand discrimination is not conserved from E. coli to human. Human MMR is presumed to be nick-directed in vivo, and is thought to discriminate daughter and template strands using a strand-specific nick.
